lane122s000539_shovill (franciscozorrilla/soil_auxo): Alternate Carbon and Nitrogen source, Amines and Polyamines Metabolism
Organism: an organism or community that the file does not name
3 reactions.
The model file names no subsystems; reactions are grouped by the subsystem or pathway that their identifiers have in BiGG, VMH, KEGG or MetaCyc, so a group may be only a fragment of its pathway.

reaction | equation | compartment | EC | gene rule | PMID
CHOLSH: CHOLINE-SULFATASE-RXN | Choline sulfate + H2O -> Choline + H+ + Sulfate | cytosol | 3.1.6.6 | - | -
GBDM: Glycine betaine demethylase | Glycine betaine + H2O + O2 -> N,N-Dimethylglycine + Formaldehyde + Hydrogen peroxide | cytosol | - | - | -
DMGDH2: Dimethylglycine dehydrogenase | N,N-Dimethylglycine + H2O + NAD+ <-> Formaldehyde + H+ + NADH + Sarcosine | cytosol | - | - | -